Pathway: Naphthalene degradation - Halomonas sp. A020
KEGG pathway haaz00626
Organism: Halomonas sp. A020 (Prokaryotes > Bacteria > other Gammaproteobacteria > Halomonas)
Projected from a reference pathway through KEGG orthologs, so not all of it need apply to this organism.
Class: Metabolism > Xenobiotics biodegradation and metabolism

[Reactions]
Salicylate => Catechol. Salicylate + Oxygen + NADH + H+ <=> Catechol + CO2 + NAD+ + H2O (R00818, EC 1.14.13.1). Catalysed by salicylate hydroxylase: salR (HaloA020_08540).
3-Methylsalicylate => 2,3-Dihydroxytoluene. 3-Methylsalicylate + Oxygen + NADH + H+ <=> 2,3-Dihydroxytoluene + NAD+ + CO2 + H2O (R06915, EC 1.14.13.1). Catalysed by salicylate hydroxylase: salR.
1-Hydroxymethylnaphthalene => 1-Naphthaldehyde. 1-Hydroxymethylnaphthalene + NAD+ <=> 1-Naphthaldehyde + NADH + H+ (R06917, EC 1.1.1.1). Catalysed by alcohol dehydrogenase: HaloA020_11200; S-(hydroxymethyl)glutathione dehydrogenase / alcohol dehydrogenase: HaloA020_02810.
(2-Naphthyl)methanol => 2-Naphthaldehyde. (2-Naphthyl)methanol + NAD+ <=> 2-Naphthaldehyde + NADH + H+ (R06927, EC 1.1.1.1). Catalysed by alcohol dehydrogenase: HaloA020_11200; S-(hydroxymethyl)glutathione dehydrogenase / alcohol dehydrogenase: HaloA020_02810.
4-Hydroxymethylsalicylate => 4-Hydroxymethylcatechol. 4-Hydroxymethylsalicylate + Oxygen + NADH + H+ <=> 4-Hydroxymethylcatechol + NAD+ + H2O + CO2 (R06936, EC 1.14.13.1). Catalysed by salicylate hydroxylase: salR.
4-Methylsalicylate => 4-Methylcatechol. 4-Methylsalicylate + Oxygen + NADH + H+ <=> 4-Methylcatechol + NAD+ + H2O + CO2 (R06939, EC 1.14.13.1). Catalysed by salicylate hydroxylase: salR.
